Pathway: Chloroalkane and chloroalkene degradation - Bacillus velezensis TrigoCor1448
KEGG pathway bamt00625
Organism: Bacillus velezensis TrigoCor1448 (Prokaryotes > Bacteria > Bacilli > Bacillus)
Projected from a reference pathway through KEGG orthologs, so not all of it need apply to this organism.
Class: Metabolism > Xenobiotics biodegradation and metabolism

[Reactions]
* Chloroacetaldehyde => Chloroacetic acid. Chloroacetaldehyde + NAD+ + H2O <=> Chloroacetic acid + NADH + H+ (R05286, EC 1.2.1.3). Catalysed by aldehyde dehydrogenase (NAD+): AJ82_10825, AJ82_15095, AJ82_20805.
* Chloroacetic acid => Glycolate. Chloroacetic acid + H2O <=> Glycolate + Hydrochloric acid (R05287, EC 3.8.1.2). Catalysed by 2-haloacid dehalogenase: AJ82_01350.
* trans-3-Chloro-2-propene-1-ol => trans-3-Chloroallyl aldehyde. trans-3-Chloro-2-propene-1-ol + NAD+ <=> trans-3-Chloroallyl aldehyde + NADH + H+ (R05233, EC 1.1.1.1). Catalysed by S-(hydroxymethyl)glutathione dehydrogenase / alcohol dehydrogenase: AJ82_01945, AJ82_03280; alcohol dehydrogenase, propanol-preferring: adhP (AJ82_09910).
* trans-3-Chloroallyl aldehyde => trans-3-Chloroacrylic acid. trans-3-Chloroallyl aldehyde + H2O <=> trans-3-Chloroacrylic acid + 2 H+ (R05237, EC 1.2.1.3). Catalysed by aldehyde dehydrogenase (NAD+): AJ82_10825, AJ82_15095, AJ82_20805.
* cis-3-Chloro-2-propene-1-ol => cis-3-Chloroallyl aldehyde. cis-3-Chloro-2-propene-1-ol + NAD+ <=> cis-3-Chloroallyl aldehyde + NADH + H+ (R05234, EC 1.1.1.1). Catalysed by S-(hydroxymethyl)glutathione dehydrogenase / alcohol dehydrogenase: AJ82_01945, AJ82_03280; alcohol dehydrogenase, propanol-preferring: adhP.
* cis-3-Chloroallyl aldehyde => cis-3-Chloroacrylic acid. cis-3-Chloroallyl aldehyde + H2O <=> cis-3-Chloroacrylic acid + 2 H+ (R05238, EC 1.2.1.3). Catalysed by aldehyde dehydrogenase (NAD+): AJ82_10825, AJ82_15095, AJ82_20805.

[Compounds on the reference map, across all species]
CO2; Acetyl-CoA; Glyoxylate; Formate; Formaldehyde; Acetaldehyde; Glycolate; Oxalate; 3-Oxopropanoate; CO; Ethylene glycol; Acetylene; Dichloromethane; Ethylene; Ethylene oxide; trans-1,3-Dichloropropene; cis-1,3-Dichloropropene; trans-3-Chloro-2-propene-1-ol; cis-3-Chloro-2-propene-1-ol; trans-3-Chloroallyl aldehyde; trans-3-Chloroacrylic acid; cis-3-Chloroacrylic acid; 1,2-Dichloroethane; 2-Chloroethanol; Chloroacetaldehyde; Chloroacetic acid; Tetrachloroethene; Trichloroethene; trans-1,2-Dichloroethene; cis-1,2-Dichloroethene; Vinyl chloride; Trichloroethanol; TCE epoxide; Dichloroacetate; Trichloroacetate; Chloral; cis-3-Chloroallyl aldehyde; 1,1,1-Trichloroethane; 1,1-Dichloroethane; Chloroethane; Chloroethylene oxide; 2-Hydroxyethyl-CoM; 2-Chloro-2-hydroxyethyl-CoM

[Related pathways]
* Pyruvate metabolism; Glyoxylate and dicarboxylate metabolism; Methane metabolism
